One subsystem of KEGG-3 (Salb-GEM), a genome-scale metabolic model of Streptomyces albus J1074: 35 reactions and 34 genes.

reaction | equation | compartment | EC | gene rule | PMID
Acetyl-CoA:acetyl-CoA C-acetyltransferase | 2 Acetyl-CoA <=> CoA + Acetoacetyl-CoA | system | 2.3.1.9 | WP_003950907.1 or WP_003950198.1 or WP_003952132.1 or WP_003950367.1 or WP_008404371.1 | -
(S)-3-Hydroxybutanoyl-CoA:NAD+ oxidoreductase | NAD+ + (S)-3-Hydroxybutanoyl-CoA <=> NADH + H+ + Acetoacetyl-CoA | system | 1.1.1.35 | WP_015506806.1 or WP_003952055.1 or WP_003951578.1 | -
butanoyl-CoA:electron-transfer flavoprotein 2,3-oxidoreductase | FAD + Butanoyl-CoA <=> Crotonoyl-CoA + FADH2 | system | 1.3.3.6, 1.3.8.1, 1.3.8.7, 1.3.99.- | WP_003946657.1 or WP_003950402.1 or WP_003948169.1 or WP_010640555.1 or WP_015508183.1 or WP_003951892.1 or WP_003952195.1 or WP_003948164.1 or WP_003952053.1 or WP_003947252.1 | -
(S)-3-hydroxybutanoyl-CoA hydro-lyase | (S)-3-Hydroxybutanoyl-CoA <=> H2O + Crotonoyl-CoA | system | 4.2.1.17 | WP_015506806.1 or WP_003952055.1 or WP_003951578.1 or WP_015506712.1 or WP_003948346.1 or WP_003950683.1 or WP_003950965.1 or WP_003950197.1 or WP_003952017.1 or WP_003952196.1 or WP_003950078.1 | -
butanoyl-CoA:acetyl-CoA C-butanoyltransferase | Acetyl-CoA + Butanoyl-CoA <=> CoA + 3-Oxohexanoyl-CoA | system | 2.3.1.9, 2.3.1.16 | WP_003950907.1 or WP_003950198.1 or WP_003952132.1 or WP_003950367.1 or WP_008404371.1 or WP_003951579.1 | -
(S)-hydroxyhexanoyl-CoA:NAD+ oxidoreductase | NAD+ + (S)-Hydroxyhexanoyl-CoA <=> NADH + H+ + 3-Oxohexanoyl-CoA | system | 1.1.1.35, 1.1.1.211 | WP_015506806.1 or WP_003952055.1 or WP_003951578.1 | -
Palmitate:CoA ligase (AMP-forming) | ATP + CoA + Hexadecanoic acid <=> Diphosphate + AMP + Palmitoyl-CoA | system | 6.2.1.3 | WP_015507662.1 or WP_041826607.1 | -
palmitoyl-CoA:electron-transfer flavoprotein 2,3-oxidoreductase | FAD + Palmitoyl-CoA <=> FADH2 + trans-Hexadec-2-enoyl-CoA | system | 1.3.3.6, 1.3.8.7, 1.3.8.8, 1.3.8.9 | WP_003946657.1 or WP_003950402.1 or WP_003948169.1 or WP_010640555.1 or WP_015508183.1 or WP_003951892.1 or WP_003952195.1 or WP_003948164.1 or WP_003952053.1 or WP_003947252.1 | -
(S)-3-Hydroxyhexadecanoyl-CoA hydro-lyase | (S)-3-Hydroxyhexadecanoyl-CoA <=> H2O + trans-Hexadec-2-enoyl-CoA | system | 4.2.1.17, 4.2.1.74 | WP_015506806.1 or WP_003952055.1 or WP_003951578.1 or WP_015506712.1 or WP_003948346.1 or WP_003950683.1 or WP_003950965.1 or WP_003950197.1 or WP_003952017.1 or WP_003952196.1 or WP_003950078.1 | -
long-chain-fatty-acid:[acyl-carrier-protein] ligase (AMP-forming) | ATP + Acyl-carrier protein + Long-chain fatty acid <=> Diphosphate + AMP + Long-chain acyl-[acyl-carrier protein] | system | 6.2.1.20 | WP_015507662.1 | -
rubredoxin:NAD+ oxidoreductase | NAD+ + H+ + 2 Reduced rubredoxin <=> NADH + 2 Oxidized rubredoxin | system | 1.18.1.1, 1.18.1.3, 1.18.1.4 | WP_003947900.1 or WP_015508020.1 | -
glutaryl-CoA:electron-transfer flavoprotein 2,3-oxidoreductase (decarboxylating) | FAD + Glutaryl-CoA => CO2 + Crotonoyl-CoA + FADH2 | system | 1.3.8.6 | WP_003947805.1 | -
(S)-3-Hydroxybutanoyl-CoA 3-epimerase | (S)-3-Hydroxybutanoyl-CoA <=> (R)-3-Hydroxybutanoyl-CoA | system | 5.1.2.3 | WP_015506806.1 or WP_003952055.1 or WP_003951578.1 | -
octanoyl-CoA:electron-transfer flavoprotein 2-oxidoreductase | FAD + Octanoyl-CoA <=> FADH2 + trans-Oct-2-enoyl-CoA | system | 1.3.3.6, 1.3.8.7, 1.3.8.8, 1.3.99.- | WP_003946657.1 or WP_003950402.1 or WP_003948169.1 or WP_010640555.1 or WP_015508183.1 or WP_003951892.1 or WP_003952195.1 or WP_003948164.1 or WP_003952053.1 or WP_003947252.1 | -
(S)-Hydroxyoctanoyl-CoA hydro-lyase | (S)-3-Hydroxyoctanoyl-CoA <=> H2O + trans-Oct-2-enoyl-CoA | system | 4.2.1.17, 4.2.1.74 | WP_015506806.1 or WP_003952055.1 or WP_003951578.1 or WP_015506712.1 or WP_003948346.1 or WP_003950683.1 or WP_003950965.1 or WP_003950197.1 or WP_003952017.1 or WP_003952196.1 or WP_003950078.1 | -
Octanoyl-CoA:acetyl-CoA C-acyltransferase | Acetyl-CoA + Octanoyl-CoA <=> CoA + 3-Oxodecanoyl-CoA | system | 2.3.1.16 | WP_003950907.1 or WP_003950198.1 or WP_003952132.1 or WP_003950367.1 or WP_003951579.1 | -
(S)-hydroxydecanoyl-CoA:NAD+ oxidoreductase | NAD+ + (S)-Hydroxydecanoyl-CoA <=> NADH + H+ + 3-Oxodecanoyl-CoA | system | 1.1.1.35, 1.1.1.211 | WP_015506806.1 or WP_003952055.1 | -
lauroyl-CoA:electron-transfer flavoprotein 2,3-oxidoreductase | FAD + Lauroyl-CoA <=> FADH2 + 2-trans-Dodecenoyl-CoA | system | 1.3.3.6, 1.3.8.7, 1.3.8.8, 1.3.99.- | WP_003946657.1 or WP_003950402.1 or WP_003948169.1 or WP_010640555.1 or WP_015508183.1 or WP_003951892.1 or WP_003952195.1 or WP_003948164.1 or WP_003952053.1 or WP_003947252.1 | -
(S)-3-Hydroxydodecanoyl-CoA hydro-lyase | (S)-3-Hydroxydodecanoyl-CoA <=> H2O + 2-trans-Dodecenoyl-CoA | system | 4.2.1.17, 4.2.1.74 | WP_015506806.1 or WP_003952055.1 or WP_003951578.1 or WP_015506712.1 or WP_003948346.1 or WP_003950683.1 or WP_003950965.1 or WP_003950197.1 or WP_003952017.1 or WP_003952196.1 or WP_003950078.1 | -
Lauroyl-CoA:acetyl-CoA C-acyltransferase | Acetyl-CoA + Lauroyl-CoA <=> CoA + 3-Oxotetradecanoyl-CoA | system | 2.3.1.16 | WP_003950907.1 or WP_003950198.1 or WP_003952132.1 or WP_003950367.1 or WP_003951579.1 | -
(S)-3-Hydroxytetradecanoyl-CoA:NAD+ oxidoreductase | NAD+ + (S)-3-Hydroxytetradecanoyl-CoA <=> NADH + 3-Oxotetradecanoyl-CoA | system | 1.1.1.35, 1.1.1.211 | WP_015506806.1 or WP_003952055.1 or WP_003951578.1 | -
tetradecanoyl-CoA:electron-transfer flavoprotein 2,3-oxidoreductase | FAD + Tetradecanoyl-CoA <=> FADH2 + trans-Tetradec-2-enoyl-CoA | system | 1.3.3.6, 1.3.8.7, 1.3.8.8, 1.3.8.9 | WP_003946657.1 or WP_003950402.1 or WP_003948169.1 or WP_010640555.1 or WP_015508183.1 or WP_003951892.1 or WP_003952195.1 or WP_003948164.1 or WP_003952053.1 or WP_003947252.1 | -
(S)-3-Hydroxytetradecanoyl-CoA hydro-lyase | (S)-3-Hydroxytetradecanoyl-CoA <=> H2O + trans-Tetradec-2-enoyl-CoA | system | 4.2.1.17, 4.2.1.74 | WP_015506806.1 or WP_003952055.1 or WP_003951578.1 or WP_015506712.1 or WP_003948346.1 or WP_003950683.1 or WP_003950965.1 or WP_003950197.1 or WP_003952017.1 or WP_003952196.1 or WP_003950078.1 | -
myristoyl-CoA:acetylCoA C-myristoyltransferase | Acetyl-CoA + Tetradecanoyl-CoA <=> CoA + 3-Oxopalmitoyl-CoA | system | 2.3.1.16, 2.3.1.155 | WP_003950907.1 or WP_003950198.1 or WP_003952132.1 or WP_003950367.1 or WP_003951579.1 | -
(S)-3-Hydroxyhexadecanoyl-CoA:NAD+ oxidoreductase | NAD+ + (S)-3-Hydroxyhexadecanoyl-CoA <=> NADH + H+ + 3-Oxopalmitoyl-CoA | system | 1.1.1.35, 1.1.1.211 | WP_015506806.1 or WP_003952055.1 or WP_003951578.1 | -
Fatty acid,reduced-flaboprotein:oxygen oxidoreductase (RH-hydroxylating or -epoxidizing) | Oxygen + Fatty acid + [Reduced NADPH---hemoprotein reductase] => H2O + [Oxidized NADPH---hemoprotein reductase] + alpha-Hydroxy fatty acid | system | 1.14.14.1 | WP_003947188.1 or WP_003950763.1 | -
(S)-3-hydroxydodecanoyl-CoA:NAD+ oxidoreductase | NAD+ + (S)-3-Hydroxydodecanoyl-CoA <=> NADH + H+ + 3-Oxododecanoyl-CoA | system | 1.1.1.35, 1.1.1.211 | WP_015506806.1 or WP_003952055.1 or WP_003951578.1 | -
Decanoyl-CoA:acetyl-CoA C-acyltransferase | Acetyl-CoA + Decanoyl-CoA <=> CoA + 3-Oxododecanoyl-CoA | system | 2.3.1.16 | WP_003950907.1 or WP_003950198.1 or WP_003952132.1 or WP_003950367.1 or WP_003951579.1 | -
(S)-Hydroxydecanoyl-CoA hydro-lyase | (S)-Hydroxydecanoyl-CoA <=> H2O + trans-Dec-2-enoyl-CoA | system | 4.2.1.17, 4.2.1.74 | WP_015506806.1 or WP_003952055.1 or WP_003951578.1 or WP_015506712.1 or WP_003948346.1 or WP_003950683.1 or WP_003950965.1 or WP_003950197.1 or WP_003952017.1 or WP_003952196.1 or WP_003950078.1 | -
decanoyl-CoA:electron-transfer flavoprotein 2,3-oxidoreductase | FAD + Decanoyl-CoA <=> FADH2 + trans-Dec-2-enoyl-CoA | system | 1.3.3.6, 1.3.8.7, 1.3.8.8, 1.3.99.- | WP_003946657.1 or WP_003950402.1 or WP_003948169.1 or WP_010640555.1 or WP_015508183.1 or WP_003951892.1 or WP_003952195.1 or WP_003948164.1 or WP_003952053.1 or WP_003947252.1 | -
(S)-hydroxyoctanoyl-CoA:NAD+ oxidoreductase | NAD+ + (S)-3-Hydroxyoctanoyl-CoA <=> NADH + H+ + 3-Oxooctanoyl-CoA | system | 1.1.1.35, 1.1.1.211 | WP_015506806.1 or WP_003952055.1 or WP_003951578.1 | -
Hexanoyl-CoA:acetyl-CoA C-acyltransferase | Acetyl-CoA + Hexanoyl-CoA <=> CoA + 3-Oxooctanoyl-CoA | system | 2.3.1.16 | WP_003950907.1 or WP_003950198.1 or WP_003952132.1 or WP_003950367.1 or WP_003951579.1 | -
(S)-Hydroxyhexanoyl-CoA hydro-lyase | (S)-Hydroxyhexanoyl-CoA <=> H2O + trans-Hex-2-enoyl-CoA | system | 4.2.1.17, 4.2.1.74 | WP_015506806.1 or WP_003952055.1 or WP_003951578.1 or WP_015506712.1 or WP_003948346.1 or WP_003950683.1 or WP_003950965.1 or WP_003950197.1 or WP_003952017.1 or WP_003952196.1 or WP_003950078.1 | -
hexanoyl-CoA:electron-transfer flavoprotein 2,3-oxidoreductase | FAD + Hexanoyl-CoA <=> FADH2 + trans-Hex-2-enoyl-CoA | system | 1.3.3.6, 1.3.8.1, 1.3.8.7, 1.3.8.8 | WP_003946657.1 or WP_003950402.1 or WP_003948169.1 or WP_010640555.1 or WP_015508183.1 or WP_003951892.1 or WP_003952195.1 or WP_003948164.1 or WP_003952053.1 or WP_003947252.1 | -
cis,cis-3,6-Dodecadienoyl-CoA delta3-cis-delta2-trans-isomerase | cis,cis-3,6-Dodecadienoyl-CoA <=> trans,cis-Lauro-2,6-dienoyl-CoA | system | 5.3.3.8 | WP_015506806.1 or WP_003952055.1 or WP_003951578.1 | -

Subsystem: Fatty acid degradation